AGORA2 Escherichia coli KTE42: Galactose metabolism
Organism: Escherichia coli KTE42
14 reactions and 24 genes.

- 6-Phospho-D-galactose <=> D-Tagatose 6-phosphate in the cytosol. galactose-6-phosphate isomerase (EC 5.3.1.26), encoded by WP_000151748.1 or WGE_RS18520.
- Galactitol 1-phosphate + NAD+ <=> H+ + NADH + D-Tagatose 6-phosphate in the cytosol. Galactitol-1-phosphate dehydrogenase (EC 1.1.1.251), encoded by (WGE_RS08525 or WP_000844239.1) or (WGE_RS08525 or WP_000844239.1).
- D-Galactonate => 2-Dehydro-3-deoxy-D-galactonate + H2O in the cytosol. galactonate dehydratase (EC 4.2.1.6), encoded by WGE_RS00785 or WGE_RS00785.
- 2-Dehydro-3-deoxy-D-galactonate + ATP => 2-Dehydro-3-deoxy-D-galactonate 6-phosphate + ADP + H+ in the cytosol. 2-dehydro-3-deoxygalactonokinase (EC 2.7.1.58), encoded by WGE_RS00775 or WP_000127091.1.
- 2-Dehydro-3-deoxy-D-galactonate 6-phosphate <=> Glyceraldehyde 3-phosphate + Pyruvate in the cytosol. 2-dehydro-3-deoxy-6-phosphogalactonate aldolase (EC 4.1.2.21), encoded by WGE_RS00780 or WGE_RS03900.
- D-Tagatose 1,6-biphosphate <=> Dihydroxyacetone phosphate + Glyceraldehyde 3-phosphate in the cytosol. Tagatose-bisphosphate aldolase (EC 4.1.2.40), encoded by WGE_RS03520.
- Galactitol 1-phosphate + NAD+ <=> L-Tagatose 6-phosphate + NADH in the cytosol. galactitol-1-phosphate:NAD+ oxidoreductase, encoded by WP_000844239.1 or WGE_RS08525.
- 3-Ketolactose + H2O <=> 3-Keto-beta-D-galactose + beta D-glucose in the cytosol. 3-Ketolactose galactohydrolase, encoded by WP_000177906.1 or WGE_RS16865.
- H2O + Lactose => D-Galactose + D-glucose in the cytosol. b-galactosidase (EC 3.2.1.23), encoded by (WP_000177906.1 or WGE_RS16865) or (WGE_RS16865 or WP_000177906.1).
- ATP + D-Galactose => ADP + D-galactopyranose 1-phosphate + H+ in the cytosol. Galactokinase (EC 2.7.1.6), encoded by WP_000053415.1 or WGE_RS14990.
- D-galactopyranose 1-phosphate + H+ + UTP <=> Diphosphate + UDP-D-galactose(2-) in the cytosol. Galactose-1-Phosphate Uridylyltransferase (EC 2.7.7.10, 2.7.7.64), encoded by WP_000191497.1 or WGE_RS14985.
- UDPglucose <=> UDP-D-galactose(2-) in the cytosol. UDPglucose 4-Epimerase (EC 5.1.3.2), encoded by WP_001265438.1 or WGE_RS14980 or WGE_RS15885.
- D-galactopyranose 1-phosphate + UDPglucose <=> D-Glucose 1-phosphate + UDP-D-galactose(2-) in the cytosol. UDPglucose-Hexose-1-Phosphate Uridylyltransferase (EC 2.7.7.12), no gene assigned.
- D-Glucose 1-phosphate + H+ + UTP <=> Diphosphate + UDPglucose in the cytosol. UTP-Glucose-1-Phosphate Uridylyltransferase (EC 2.7.7.9), encoded by WGE_RS15890 or WGE_RS12755 or WP_000718995.1 or WGE_RS08650 or WP_001055539.1.

Genes: WGE_RS00775, WP_000127091.1, WGE_RS00780, WGE_RS03900, WP_000151748.1, WGE_RS18520, WGE_RS00785, WP_000053415.1, WGE_RS14990, WP_000191497.1, WGE_RS14985, WGE_RS15890, WGE_RS12755, WP_000718995.1, WGE_RS08650, WP_001055539.1, WGE_RS08525, WP_000844239.1, WP_000177906.1, WGE_RS16865, WGE_RS03520, WP_001265438.1, WGE_RS14980, WGE_RS15885